gapfilled_cpd00034_c0 (C-CoMP-STC/GEM-mit1002): Tryptophan metabolism
Organism: an organism or community that the file does not name
5 reactions and 3 genes.
The model file names no subsystems; reactions are grouped by the subsystem or pathway that their identifiers have in BiGG, VMH, KEGG or MetaCyc, so a group may be only a fragment of its pathway.

1. 3-Hydroxy-L-kynurenine hydrolase (rxn01930_c0), EC 3.7.1.3
   H2O + 3-Hydroxy-L-kynurenine -> L-Alanine + H+ + 3-Hydroxyanthranilate  (cytosol)
   Genes: 1609

2. L-Kynurenine hydrolase (rxn00728_c0), EC 3.7.1.3
   H2O + L-Kynurenine <-> L-Alanine + H+ + Anthranilate  (cytosol)
   Genes: 1609

3. Indole-3-acetamide amidohydrolase (rxn02222_c0), EC 3.5.1.4
   H2O + Indole-3-acetamide -> NH3 + Indoleacetate  (cytosol)
   Genes: 3639

4. L-tryptophan:oxygen 2,3-oxidoreductase (decyclizing) (rxn00478_c0), EC 1.13.11.11, 1.13.11.52
   O2 + L-Tryptophan -> N-Formylkynurenine  (cytosol)
   Genes: 1122

5. rxn02989 (rxn02989_c0)
   2-Amino-3-carboxymuconate semialdehyde -> H2O + Quinolinate  (cytosol)

Genes: 1609, 3639, 1122